One subsystem of EMBL GEMs Lactobacillus gastricus DSM 16045, a genome-scale metabolic model of Lactobacillus gastricus DSM 16045: 6 reactions and 8 genes.
The model file names no subsystems; reactions are grouped by the subsystem or pathway that their identifiers have in BiGG, VMH, KEGG or MetaCyc, so a group may be only a fragment of its pathway.

reaction | equation | compartment | EC | gene rule | PMID
Alanine racemase | L-Alanine ⇌ D-Alanine | cytosol | 5.1.1.1 | WP_056937911.1 | -
L-alanine transaminase | 2-Oxoglutarate + L-Alanine ⇌ L-Glutamate + Pyruvate | cytosol | 2.6.1.2 | WP_056937065.1 | -
Aspartate semialdehyde dehydrogenase  irreversible | 4-Phospho-L-aspartate + H+ + NADPH → L-Aspartate 4-semialdehyde + NADP+ + Phosphate | cytosol | 1.2.1.11 | WP_056937691.1 | -
L-asparaginase | L-Asparagine + H2O → L-Aspartate + Ammonium | cytosol | 3.5.1.38 | WP_056936924.1 | -
Asparagine synthase (glutamine-hydrolysing) | L-Aspartate + ATP + L-Glutamine + H2O → AMP + L-Asparagine + L-Glutamate + H+ + Diphosphate | cytosol | 6.3.5.4 | WP_056937084.1 or WP_056937407.1 or WP_056937626.1 | -
L-aspartase | L-Aspartate → Fumarate + Ammonium | cytosol | 4.3.1.1 | WP_056937695.1 | -

Genes: WP_056937911.1, WP_056937065.1, WP_056937691.1, WP_056936924.1, WP_056937084.1, WP_056937407.1, WP_056937626.1, WP_056937695.1

Subsystem: Alanine and Aspartate Metabolism